Glycolysis / Gluconeogenesis in an organism or community that the file does not name
Subsystem of SRR9221893.asm1 (Gibbons-Lab/2021_microbiome_course_data), a genome-scale metabolic model of an organism or community that the file does not name. It holds 30 reactions and 43 genes.
The model file names no subsystems; reactions are grouped by the subsystem or pathway that their identifiers have in BiGG, VMH, KEGG or MetaCyc, so a group may be only a fragment of its pathway.

1. 6-phospho-beta-glucosidase (6PHBG), EC 3.2.1.86
   H2O + Salicin 6-phosphate ⇌ 2-(Hydroxymethyl)phenol + D-Glucose 6-phosphate  (cytosol)
   Genes: k79_47_105

2. Glucose-6-phosphate phosphatase (G6PP), EC 3.1.3.58, 3.1.3.9
   D-Glucose 6-phosphate + H2O → D-Glucose + Phosphate  (cytosol)
   Genes: k79_19_66 or k79_62_78 or k79_6_31

3. Aldose 1-epimerase (glucose) (GALM1)
   D-Glucose (glc__bD_c) ⇌ D-Glucose (glc__D_c)  (cytosol)
   Genes: k79_54_52

4. GalMr_2
   Alpha D-glucose ⇌ D-Glucose  (cytosol)
   Genes: k79_29_8

5. Hexokinase (D-glucose:ATP) (HEX1), EC 2.7.1.1, 2.7.1.2
   ATP + D-Glucose → ADP + D-Glucose 6-phosphate + H+  (cytosol)
   Genes: k79_104_13 or k79_66_24 or k79_69_95 or k79_6_31

6. Glucose-6-phosphate isomerase (PGI), EC 5.3.1.9
   D-Glucose 6-phosphate ⇌ D-Fructose 6-phosphate  (cytosol)
   Genes: k79_24_21

7. Glucose 6 phosphate isomerase (G6PI3), EC 5.3.1.9
   Beta D glucose 6 phosphate ⇌ D-Fructose 6-phosphate  (cytosol)
   Genes: k79_24_21

8. Phosphofructokinase (PFK), EC 2.7.1.11
   ATP + D-Fructose 6-phosphate → ADP + D-Fructose 1,6-bisphosphate + H+  (cytosol)
   Genes: k79_66_84 or k79_68_127

9. Fructose-bisphosphate aldolase (FBA), EC 4.1.2.13
   D-Fructose 1,6-bisphosphate ⇌ Dihydroxyacetone phosphate + Glyceraldehyde 3-phosphate  (cytosol)
   Genes: k79_69_13 or k79_80_23

10. Triose-phosphate isomerase (TPI), EC 5.3.1.1
   Dihydroxyacetone phosphate ⇌ Glyceraldehyde 3-phosphate  (cytosol)
   Genes: k79_105_45 or k79_92_87 or k79_92_88

11. Glyceraldehyde-3-phosphate dehydrogenase (GAPD), EC 1.2.1.12, 1.2.1.59
   Glyceraldehyde 3-phosphate + NAD+ + Phosphate ⇌ 3-Phospho-D-glyceroyl phosphate + H+ + NADH  (cytosol)
   Genes: k79_92_85

12. Glyceraldehyde-3-phosphate dehydrogenase (NAD(P)+) (phosphorylating) (GAPDi_nadp), EC 1.2.1.13, 1.2.1.59
   3-Phospho-D-glyceroyl phosphate + H+ + NADPH → Glyceraldehyde 3-phosphate + NADP+ + Phosphate  (cytosol)
   Genes: k79_92_85

13. Phosphoglycerate kinase (PGK), EC 2.7.2.3
   3-Phospho-D-glycerate + ATP ⇌ 3-Phospho-D-glyceroyl phosphate + ADP  (cytosol)
   Genes: k79_92_87

14. Fructose-bisphosphatase (FBP), EC 3.1.3.11
   D-Fructose 1,6-bisphosphate + H2O → D-Fructose 6-phosphate + Phosphate  (cytosol)
   Genes: k79_44_52 or k79_83_37 or k79_92_2

15. Glucose-6-phosphateisomerase,glycosome (PGI1c)
   Alpha-D-glucose 6 phosphate ⇌ D-Fructose 6-phosphate  (cytosol)
   Genes: k79_24_21

16. Alcohol dehydrogenase (ethanol, NADP) (ALCD2y), EC 1.1.1.1, 1.1.1.184, 1.1.1.2, 1.1.1.21, 1.1.1.71
   Ethanol + NADP+ ⇌ Acetaldehyde + H+ + NADPH  (cytosol)
   Genes: k79_47_102

17. Enolase (ENO), EC 4.2.1.11
   D-Glycerate 2-phosphate ⇌ H2O + Phosphoenolpyruvate  (cytosol)
   Genes: k79_100_27

18. Pyruvate kinase (PYK), EC 2.7.1.40
   ADP + H+ + Phosphoenolpyruvate → ATP + Pyruvate  (cytosol)
   Genes: k79_66_83 or k79_92_227

19. L-lactate dehydrogenase (LDH_L), EC 1.1.1.27
   L-Lactate + NAD+ ⇌ H+ + NADH + Pyruvate  (cytosol)
   Genes: k79_47_33 or k79_47_73 or k79_69_94

20. Pyruvate dehydrogenase (PDH), EC 1.2.1.51, 1.2.4.1, 1.8.1.4, 2.3.1.12
   CoA + NAD+ + Pyruvate → Acetyl-CoA + CO2 + NADH  (cytosol)
   Genes: k79_54_43 or k79_92_173

21. Pyruvate-ferredoxin oxidoreductase (POR_syn), EC 1.2.7.1, 1.2.7.11
   CoA + 2 Oxidized ferredoxin + Pyruvate → Acetyl-CoA + CO2 + 2 Reduced ferredoxin + H+  (cytosol)
   Genes: k79_68_101

22. Phosphoenolpyruvate synthase (PPS), EC 2.7.9.2
   ATP + H2O + Pyruvate → AMP + 2 H+ + Phosphoenolpyruvate + Phosphate  (cytosol)
   Genes: k79_66_73

23. Glucose-1-phosphatase (G1PP), EC 3.1.3.10
   D-Glucose 1-phosphate + H2O → D-Glucose + Phosphate  (cytosol)
   Genes: k79_83_37

24. Glucose-1-phosphatase (G1PPpp), EC 3.1.3.10
   D-Glucose 1-phosphate + H2O → D-Glucose + Phosphate  (periplasm)
   Genes: k79_70_72

25. Glucose-1-phosphate adenylyltransferase (GLGC), EC 2.7.7.27
   ATP + D-Glucose 1-phosphate + H+ → ADPglucose + Diphosphate  (cytosol)
   Genes: k79_54_18 or k79_54_19 or k79_68_100 or k79_9_32

26. Glucokinase/hexokinase (glc-A) (GLUKA_1)
   ATP + Alpha D-glucose → ADP + Alpha-D-glucose 6 phosphate + H+  (cytosol)
   Genes: k79_66_24 or k79_6_31

27. Phosphoglucomutase (PGCM), EC 5.4.2.2, 5.4.2.5
   D-Glucose 1-phosphate ⇌ Alpha-D-glucose 6 phosphate  (cytosol)
   Genes: k79_29_9

28. Phosphoglycerate mutase (PGM), EC 5.4.2.1, 5.4.2.11, 5.4.2.12
   D-Glycerate 2-phosphate ⇌ 3-Phospho-D-glycerate  (cytosol)
   Genes: k79_100_26 or k79_89_4

29. 1,4-alpha-glucan branching enzyme (glycogen -> bglycogen) (GLBRAN2), EC 2.4.1.18
   Glycogen C6H10O5 → Branching glycogen  (cytosol)
   Genes: k79_54_20 or k79_68_119

30. Glycogen debranching enzyme (bglycogen -> glycogen) (GLDBRAN2), EC 2.4.1.18
   Branching glycogen → Glycogen C6H10O5  (cytosol)
   Genes: k79_68_119 or k79_89_66